Metabolite Repair in Escherichia coli (genome 562.58215)
Subsystem of BiGGr 562_58215, a genome-scale metabolic model of Escherichia coli (genome 562.58215). It holds 8 reactions and 2 genes.
The model file names no subsystems; reactions are grouped by the subsystem or pathway that their identifiers have in BiGG, VMH, KEGG or MetaCyc, so a group may be only a fragment of its pathway.

1. NADPHX dehydratase (NADPHXD)
   ADP(3-) + (S)-NADPHX(4-) => adenosine 5'-monophosphate(2-) + hydron + NADPH(4-) + hydrogenphosphate  (cytosol)
   Genes: MILNIBAC_02341
   Rhea 32235

2. NADPH hydratase (NADPHHR)
   water + NADPH(4-) => (R)-NADPHX(4-)  (cytosol)
   Genes: MILNIBAC_00360
   Rhea 57368

3. NADPHX epimerase (NADPHXE)
   (R)-NADPHX(4-) <=> (S)-NADPHX(4-)  (cytosol)
   Genes: MILNIBAC_02341
   Rhea 32227

4. NADPH hydratase (NADPHHS)
   water + NADPH(4-) => (S)-NADPHX(4-)  (cytosol)
   Genes: MILNIBAC_00360
   Rhea 57372

5. NADH hydratase (NADHHR)
   water + NADH(2-) => (R)-NADHX(2-)  (cytosol)
   Genes: MILNIBAC_00360
   Rhea 57360

6. NADHX epimerase (NADHXE)
   (S)-NADHX(2-) <=> (R)-NADHX(2-)  (cytosol)
   Genes: MILNIBAC_02341
   Rhea 32215

7. NADHX dehydratase (NADHXD)
   ADP(3-) + (S)-NADHX(2-) => adenosine 5'-monophosphate(2-) + hydron + NADH(2-) + hydrogenphosphate  (cytosol)
   Genes: MILNIBAC_02341
   Rhea 32223

8. NADH hydratase (NADHHS)
   water + NADH(2-) => (S)-NADHX(2-)  (cytosol)
   Genes: MILNIBAC_00360
   Rhea 57364

Genes: MILNIBAC_02341, MILNIBAC_00360